Bacteroides finegoldii DSM 17565 (cgj-tang/MAMBO_MCMC_run): Valine, leucine, and isoleucine metabolism
Organism: Bacteroides finegoldii DSM 17565
24 reactions and 13 genes.
The model file names no subsystems; reactions are grouped by the subsystem or pathway that their identifiers have in BiGG, VMH, KEGG or MetaCyc, so a group may be only a fragment of its pathway.

- (R)-2,3-Dihydroxy-3-methylbutanoate -> 3-methyl-2-oxobutanoate + H2O in the cytosol. dihydroxy-acid dehydratase (2,3-dihydroxy-3-methylbutanoate) (EC 4.2.1.9), encoded by 483215.6.peg.1552.
- 3-Carboxy-3-hydroxy-4-methylpentanoate + CoA + H+ <-> 3-methyl-2-oxobutanoate + Acetyl-CoA + H2O in the cytosol. 3-methyl-2-oxobutanoate synthase (EC 2.3.3.13, 4.1.3.12), encoded by 483215.6.peg.437.
- 2-Oxoglutarate + L-valine <-> 3-methyl-2-oxobutanoate + L-glutamate(1-) in the cytosol. valine transaminase (EC 2.6.1.42), encoded by 483215.6.peg.752.
- 2-Oxoglutarate + L-isoleucine <-> 3-methyl-2-oxopentanoate + L-glutamate(1-) in the cytosol. isoleucine transaminase (EC 2.6.1.42), encoded by 483215.6.peg.752.
- 2-Oxoglutarate + L-leucine <-> 4-methyl-2-oxopentanoate + L-glutamate(1-) in the cytosol. leucine transaminase (EC 2.6.1.6), encoded by 483215.6.peg.752.
- Acetyl-CoA + H2O + pyruvate -> (R)-2-Methylmalate + CoA + H+ in the cytosol. citramalate synthase, encoded by 483215.6.peg.434.
- (R)-2-Methylmalate <-> 2-Methylmaleate + H2O in the cytosol. (R)-2-methylmalate dehydratase, no gene assigned.
- 2-Methylmaleate + H2O <-> D-erythro-3-Methylmalate in the cytosol. 3-isopropylmalate/(R)-2-methylmalate dehydratase, no gene assigned.
- 3-Carboxy-2-hydroxy-4-methylpentanoate + NAD+ <-> 3-Carboxy-4-methyl-2-oxopentanoate + H+ + NADH in the cytosol. 3-isopropylmalate dehydrogenase (EC 1.1.1.85), encoded by 483215.6.peg.433.
- 3-Carboxy-4-methyl-2-oxopentanoate + H+ -> 4-methyl-2-oxopentanoate + CO2 in the cytosol. 2-Oxo-4-methyl-3-carboxypentanoate decarboxylation (EC 1.1.1.85), no gene assigned.
- 3-Carboxy-2-hydroxy-4-methylpentanoate <-> 2-Isopropylmaleate + H2O in the cytosol. 3-isopropylmalate dehydratase (EC 4.2.1.33), encoded by 483215.6.peg.435 and 483215.6.peg.436.
- 2-Isopropylmaleate + H2O <-> 3-Carboxy-3-hydroxy-4-methylpentanoate in the cytosol. 2-isopropylmalate hydratase (EC 4.2.1.33), encoded by 0000000.0.peg.435 and 0000000.0.peg.436.
- (R)-2,3-Dihydroxy-3-methylbutanoate + NADP+ <-> (S)-2-Acetolactate + H+ + NADPH in the cytosol. ketol-acid reductoisomerase (2,3-dihydroxy-3-methylbutanoate) (EC 1.1.1.86), encoded by 483215.6.peg.1547.
- (S)-2-Acetolactate <-> 2-Oxo-3-hydroxyisovalerate in the cytosol. (S)-2-Acetolactate isomerase (EC 5.4.99.3, 1.1.1.86), encoded by 0000000.0.peg.1547.
- (R)-2,3-Dihydroxy-3-methylbutanoate + NADP+ <-> 2-Oxo-3-hydroxyisovalerate + H+ + NADPH in the cytosol. ketol-acid reductoisomerase (2,3-dihydroxy-3-methylbutanoate) (EC 1.1.1.86), encoded by 483215.6.peg.1547.
- 2 H2O + 3 L-leucine -> CO2 + 2 Isocaproate + Isovalerate, 3-Methylbutanoate + 3 Ammonium in the cytosol. Leucine oxidation by gut bacteria, no gene assigned.
- L-threonine -> 2-Oxobutanoate + Ammonium in the cytosol. L-threonine deaminase (EC 4.3.1.19), no gene assigned.
- 2-Oxobutanoate + Hydroxy ethyl Thiamin diphosphate <-> (S)-2-Aceto-2-hydroxybutanoate + Thiamine diphosphate in the cytosol. (S)-2-Aceto-2-hydroxybutanoate pyruvate-lyase (carboxylating) (EC 2.2.1.6), encoded by 483215.6.peg.1550 and 483215.6.peg.1551.
- (S)-2-Aceto-2-hydroxybutanoate <-> (R)-3-Hydroxy-3-methyl-2-oxopentanoate in the cytosol. (S)-2-Aceto-2-hydroxybutanoate isomerase (EC 1.1.1.86, 5.4.99.3), encoded by 0000000.0.peg.1547.
- (R)-2,3-Dihydroxy-3-methylpentanoate + NADP+ <-> (R)-3-Hydroxy-3-methyl-2-oxopentanoate + H+ + NADPH in the cytosol. (R)-2,3-Dihydroxy-3-methylpentanoate:NADP+ oxidoreductase (EC 1.1.1.86), encoded by 0000000.0.peg.1547.
- (S)-2-Aceto-2-hydroxybutanoate + H+ + NADPH <-> (R)-2,3-Dihydroxy-3-methylpentanoate + NADP+ in the cytosol. ketol-acid reductoisomerase (2-Acetolactate) (EC 1.1.1.86), encoded by 483215.6.peg.1547.
- (R)-2,3-Dihydroxy-3-methylpentanoate -> 3-methyl-2-oxopentanoate + H2O in the cytosol. Dihydroxy-acid dehydratase (2,3-dihydroxy-3-methylpentanoate) (EC 4.2.1.9), encoded by 483215.6.peg.1552.
- S-Acetyldihydrolipoamide + Thiamine diphosphate -> Hydroxy ethyl Thiamin diphosphate + lipoamide in the cytosol. Lipoamide synthase (EC 1.2.4.1), no gene assigned.
- 4 H2O + 5 L-valine -> CO2 + H+ + 6 Isobutyrate, 2-Methylpropanoate + 5 Ammonium in the cytosol. Valine oxidation by gut bacteria, no gene assigned.

Genes: 0000000.0.peg.1547, 483215.6.peg.437, 483215.6.peg.1550, 483215.6.peg.1551, 483215.6.peg.434, 483215.6.peg.1552, 483215.6.peg.752, 483215.6.peg.433, 483215.6.peg.435, 483215.6.peg.436, 0000000.0.peg.435, 0000000.0.peg.436, 483215.6.peg.1547